# Metabolic pathways - Hemitrygon akajei (red stingray) (part 4 of 11)
KEGG pathway haka01100
Organism: Hemitrygon akajei (red stingray) (Eukaryotes > Animals > other Vertebrates > Cartilaginous fishes)
The steps and any description are KEGG's general ones. This genome's genes are matched to them by orthology.

Galactose degradation, Leloir pathway, galactose => alpha-D-glucose-1P (module M00632, complete in this genome):
(1) D-Galactose <=> alpha-D-Galactose (R10619, EC 5.1.3.3). Catalysed by aldose 1-epimerase: galm (140730710).
(2) alpha-D-Galactose <=> alpha-D-Galactose 1-phosphate. ATP + alpha-D-Galactose <=> ADP + alpha-D-Galactose 1-phosphate (R01092, EC 2.7.1.6). Catalysed by galactokinase: galk1 (140714977).
(3) alpha-D-Galactose 1-phosphate + UDP-glucose <=> UDP-alpha-D-galactose + D-Glucose 1-phosphate. UDP-glucose + alpha-D-Galactose 1-phosphate <=> D-Glucose 1-phosphate + UDP-alpha-D-galactose (R00955, EC 2.7.7.12). Catalysed by UDPglucose--hexose-1-phosphate uridylyltransferase: galt (140737697).
(4) UDP-alpha-D-galactose <=> UDP-glucose. UDP-glucose <=> UDP-alpha-D-galactose (R00291, EC 5.1.3.2). Catalysed by UDP-glucose 4-epimerase: gale (140719679).

Sulfoglycolipids biosynthesis, ceramide/1-alkyl-2-acylglycerol => sulfatide/seminolipid (module M00067, complete in this genome):
(1) N-Acylsphingosine <=> Galactosylceramide. UDP-alpha-D-galactose + N-Acylsphingosine <=> UDP + Galactosylceramide (R01500, EC 2.4.1.47). Catalysed by ceramide galactosyltransferase: 140714389, ugt8 (140738071).
(2) Galactosylceramide <=> Sulfatide. 3'-Phosphoadenylyl sulfate + Galactosylceramide <=> Adenosine 3',5'-bisphosphate + Sulfatide (R04017, EC 2.8.2.11). Catalysed by galactosylceramide sulfotransferase: 140714861, 140738416.
(3) New starting compound: 1-Alkyl-2-acylglycerol <=> Galactosyl-1-alkyl-2-acylglycerol. 1-Alkyl-2-acylglycerol + UDP-alpha-D-galactose <=> Galactosyl-1-alkyl-2-acylglycerol + UDP (R10804, EC 2.4.1.47). Catalysed by ceramide galactosyltransferase: 140714389, ugt8.
(4) Galactosyl-1-alkyl-2-acylglycerol <=> Seminolipid. 3'-Phosphoadenylyl sulfate + Galactosyl-1-alkyl-2-acylglycerol <=> Adenosine 3',5'-bisphosphate + Seminolipid (R10805, EC 2.8.2.11). Catalysed by galactosylceramide sulfotransferase: 140714861, 140738416.

Fatty acid biosynthesis, initiation (module M00082, complete in this genome):
(1) Acetyl-CoA <=> Malonyl-CoA. ATP + Acetyl-CoA + HCO3- <=> ADP + Orthophosphate + Malonyl-CoA (R00742, EC 6.4.1.2). Catalysed by acetyl-CoA carboxylase / biotin carboxylase 2: acacb (140738508); acetyl-CoA carboxylase / biotin carboxylase 1: acaca (140731720).
(2) Malonyl-CoA <=> Malonyl-[acyl-carrier protein]. Malonyl-CoA + Acyl-carrier protein <=> CoA + Malonyl-[acyl-carrier protein] (R01626, EC 2.3.1.39, 2.3.1.85). Catalysed by [acyl-carrier-protein] S-malonyltransferase: mcat (140734123); fatty acid synthase, animal type: fasn.
(3) From the substrate of step 1: Acetyl-CoA <=> Acetyl-[acyl-carrier protein]. Acetyl-CoA + Acyl-carrier protein <=> CoA + Acetyl-[acyl-carrier protein] (R01624, EC 2.3.1.85). Catalysed by fatty acid synthase, animal type: fasn.
(4) Acetyl-[acyl-carrier protein] + Malonyl-[acyl-carrier protein] <=> Acetoacetyl-[acp]. Reaction R04355 (fasn, oxsm), as in step 1 of module M00083.

Triacylglycerol biosynthesis (module M00089, complete in this genome):
(1) sn-Glycerol 3-phosphate <=> 1-Acyl-sn-glycerol 3-phosphate. sn-Glycerol 3-phosphate + Acyl-CoA <=> 1-Acyl-sn-glycerol 3-phosphate + CoA (R00851, EC 2.3.1.15). Catalysed by glycerol-3-phosphate O-acyltransferase 1/2: gpam (140715521), gpat2 (140733688).
(2) 1-Acyl-sn-glycerol 3-phosphate <=> Phosphatidate. Phosphatidate + CoA <=> 1-Acyl-sn-glycerol 3-phosphate + Acyl-CoA (R02241, EC 2.3.1.51). Catalysed by lysophosphatidate acyltransferase: agpat2 (140730951); lysophosphatidiate acyltransferase: agpat5 (140733437).
(3) Phosphatidate <=> 1,2-Diacyl-sn-glycerol. Phosphatidate + H2O <=> 1,2-Diacyl-sn-glycerol + Orthophosphate (R02239, EC 3.1.3.4). Catalysed by phospholipid phosphatase: plpp3 (140736918), plpp1a (140737796), 140739782; phosphatidate phosphatase LPIN: lpin2 (140726826), lpin1a (140733507), 140736113.
(4) 1,2-Diacyl-sn-glycerol <=> Triacylglycerol. Triacylglycerol + CoA <=> 1,2-Diacyl-sn-glycerol + Acyl-CoA (R02251, EC 2.3.1.20). Catalysed by diacylglycerol O-acyltransferase 1: 140740962; diacylglycerol O-acyltransferase 2: dgat2 (140727072), 140729297.

Proline metabolism (module M00972, complete in this genome):
(1) L-Ornithine <=> L-Glutamate 5-semialdehyde. L-Ornithine + 2-Oxoglutarate <=> L-Glutamate 5-semialdehyde + L-Glutamate (R00667, EC 2.6.1.13). Catalysed by ornithine--oxo-acid transaminase: oat (140715437).
(2) L-Glutamate 5-semialdehyde <=> (S)-1-Pyrroline-5-carboxylate. L-Glutamate 5-semialdehyde <=> (S)-1-Pyrroline-5-carboxylate + H2O (R03314). Non-enzymatic.
(3) (S)-1-Pyrroline-5-carboxylate <=> L-Proline. L-Proline + NAD+ <=> (S)-1-Pyrroline-5-carboxylate + NADH + H+ (R01248, EC 1.5.1.2). Catalysed by pyrroline-5-carboxylate reductase: 140714764, pycr3 (140732432). Alternatively: L-Proline + NADP+ <=> (S)-1-Pyrroline-5-carboxylate + NADPH + H+ (R01251, EC 1.5.1.2). Catalysed by pyrroline-5-carboxylate reductase: 140714764, pycr3.
(4) L-Proline <=> (S)-1-Pyrroline-5-carboxylate. L-Proline + Quinone <=> (S)-1-Pyrroline-5-carboxylate + Hydroquinone (R01253, EC 1.5.5.2). Catalysed by proline dehydrogenase: 140738437.

CMP-Neu5Ac/Neu5Gc biosynthesis, animals, UDP-GlcNAc => CMP-Neu5Ac => CMP-Neu5Gc (module M00955, complete in this genome):
(1) UDP-N-acetyl-alpha-D-glucosamine <=> N-Acetyl-D-mannosamine. UDP-N-acetyl-alpha-D-glucosamine + H2O <=> N-Acetyl-D-mannosamine + UDP (R00414, EC 3.2.1.183). Catalysed by bifunctional UDP-N-acetylglucosamine 2-epimerase / N-acetylmannosamine kinase: gne (140737586).
(2) N-Acetyl-D-mannosamine <=> N-Acetyl-D-mannosamine 6-phosphate. ATP + N-Acetyl-D-mannosamine <=> ADP + N-Acetyl-D-mannosamine 6-phosphate (R02705, EC 2.7.1.60). Catalysed by bifunctional UDP-N-acetylglucosamine 2-epimerase / N-acetylmannosamine kinase: gne.
(3) N-Acetyl-D-mannosamine 6-phosphate <=> N-Acetylneuraminate 9-phosphate. N-Acetylneuraminate 9-phosphate + Orthophosphate <=> N-Acetyl-D-mannosamine 6-phosphate + Phosphoenolpyruvate + H2O (R04435, EC 2.5.1.56, 2.5.1.57). Catalysed by sialic acid synthase: nansa (140726224), 140726225.
(4) N-Acetylneuraminate 9-phosphate <=> N-Acetylneuraminate. N-Acetylneuraminate 9-phosphate + H2O <=> N-Acetylneuraminate + Orthophosphate (R01805, EC 3.1.3.29). Catalysed by N-acylneuraminate-9-phosphatase: nanp (140733118).
(5) N-Acetylneuraminate <=> CMP-N-acetylneuraminate. Reaction R01117. No gene is listed for this step.
(6) CMP-N-acetylneuraminate <=> CMP-N-glycoloylneuraminate. Reaction R01115. No gene is listed for this step.

GABA (gamma-Aminobutyrate) shunt (module M00027, complete in this genome):
(1) L-Glutamate <=> 4-Aminobutanoate. L-Glutamate <=> 4-Aminobutanoate + CO2 (R00261, EC 4.1.1.15). Catalysed by glutamate decarboxylase: gad1a (140728490), gad2 (140732278).
(2) 4-Aminobutanoate <=> Succinate semialdehyde. 4-Aminobutanoate + 2-Oxoglutarate <=> Succinate semialdehyde + L-Glutamate (R01648, EC 2.6.1.19). Catalysed by 4-aminobutyrate aminotransferase / (S)-3-amino-2-methylpropionate transaminase: abat (140735470).
(3) Succinate semialdehyde <=> Succinate. Succinate semialdehyde + NAD+ + H2O <=> Succinate + NADH + H+ (R00713, EC 1.2.1.24). Catalysed by succinate-semialdehyde dehydrogenase: aldh5a1 (140713660).

C10-C20 isoprenoid biosynthesis, non-plant eukaryotes (module M00367, complete in this genome):
(1) Dimethylallyl diphosphate + Isopentenyl diphosphate <=> Geranyl diphosphate. Dimethylallyl diphosphate + Isopentenyl diphosphate <=> Diphosphate + Geranyl diphosphate (R01658, EC 2.5.1.1). Catalysed by farnesyl diphosphate synthase: fdps (140735757); geranylgeranyl diphosphate synthase, type III: ggps1 (140733385).
(2) Geranyl diphosphate + Isopentenyl diphosphate <=> trans,trans-Farnesyl diphosphate. Geranyl diphosphate + Isopentenyl diphosphate <=> Diphosphate + trans,trans-Farnesyl diphosphate (R02003, EC 2.5.1.10). Catalysed by farnesyl diphosphate synthase: fdps; geranylgeranyl diphosphate synthase, type III: ggps1.
(3) trans,trans-Farnesyl diphosphate + Isopentenyl diphosphate <=> Geranylgeranyl diphosphate. trans,trans-Farnesyl diphosphate + Isopentenyl diphosphate <=> Diphosphate + Geranylgeranyl diphosphate (R02061, EC 2.5.1.29). Catalysed by geranylgeranyl diphosphate synthase, type III: ggps1.

Inositol phosphate metabolism, Ins(1,3,4)P3 => phytate (module M00132, complete in this genome):
(1) 1D-myo-Inositol 1,3,4-trisphosphate <=> 1D-myo-Inositol 1,3,4,6-tetrakisphosphate. ATP + 1D-myo-Inositol 1,3,4-trisphosphate <=> ADP + 1D-myo-Inositol 1,3,4,6-tetrakisphosphate (R03429, EC 2.7.1.159). Catalysed by inositol-1,3,4-trisphosphate 5/6-kinase / inositol-tetrakisphosphate 1-kinase: itpk1a (140724702), 140737390.
(2) 1D-myo-Inositol 1,3,4,6-tetrakisphosphate <=> 1D-myo-Inositol 1,3,4,5,6-pentakisphosphate. ATP + 1D-myo-Inositol 1,3,4,6-tetrakisphosphate <=> ADP + 1D-myo-Inositol 1,3,4,5,6-pentakisphosphate (R03478, EC 2.7.1.140). Catalysed by inositol-polyphosphate multikinase: ipmkb (140715304).
(3) 1D-myo-Inositol 1,3,4,5,6-pentakisphosphate <=> Phytic acid. Phytic acid + ADP <=> 1D-myo-Inositol 1,3,4,5,6-pentakisphosphate + ATP (R05202, EC 2.7.1.158). Catalysed by inositol-pentakisphosphate 2-kinase: ippk (140742011).

Glycosaminoglycan biosynthesis, chondroitin sulfate backbone (module M00058, complete in this genome):
(1) (Gal)2 (GlcA)1 (Xyl)1 (Ser)1 <=> (Gal)2 (GalNAc)1 (GlcA)1 (Xyl)1 (Ser)1. UDP-N-acetyl-D-galactosamine + G00157 <=> UDP + G00158 (R05929, EC 2.4.1.174). Catalysed by chondroitin sulfate N-acetylgalactosaminyltransferase 1/2: csgalnact2 (140714302), 140726324.
(2) (Gal)2 (GalNAc)1 (GlcA)1 (Xyl)1 (Ser)1 <=> (Gal)2 (GalNAc)1 (GlcA)2 (Xyl)1 (Ser)1. UDP-D-glucuronate + G00158 <=> UDP + G00159 (R05931, EC 2.4.1.226). Catalysed by chondroitin polymerizing factor: 140728119; chondroitin polymerizing factor 2: 140727670; chondroitin sulfate synthase: chsy1 (140718802), 140741702.
(3) (Gal)2 (GalNAc)1 (GlcA)2 (Xyl)1 (Ser)1 <=> (Gal)2 (GalNAc)2 (GlcA)2 (Xyl)1 (Ser)1. UDP-N-acetyl-D-galactosamine + G00159 <=> UDP + G00160 (R05932, EC 2.4.1.175). Catalysed by chondroitin polymerizing factor: 140728119; chondroitin sulfate synthase: chsy1, 140741702.

Glycosaminoglycan biosynthesis, heparan sulfate backbone (module M00059, complete in this genome):
(1) (Gal)2 (GlcA)1 (Xyl)1 (Ser)1 <=> (Gal)2 (GlcA)1 (GlcNAc)1 (Xyl)1 (Ser)1. UDP-N-acetyl-D-glucosamine + G00157 <=> UDP + G00162 (R05930, EC 2.4.1.223). Catalysed by alpha-1,4-N-acetylglucosaminyltransferase EXTL2: extl2 (140737166); alpha-1,4-N-acetylglucosaminyltransferase EXTL3: extl3 (140733403).
(2) (Gal)2 (GlcA)1 (GlcNAc)1 (Xyl)1 (Ser)1 <=> (Gal)2 (GlcA)2 (GlcNAc)1 (Xyl)1 (Ser)1. UDP-D-glucuronate + G00162 <=> UDP + G00163 (R05935, EC 2.4.1.225). Catalysed by glucuronyl/N-acetylglucosaminyl transferase EXT2: ext2 (140729660).
(3) (Gal)2 (GlcA)2 (GlcNAc)1 (Xyl)1 (Ser)1 <=> (Gal)2 (GlcA)2 (GlcNAc)2 (Xyl)1 (Ser)1. UDP-N-acetyl-D-glucosamine + G00163 <=> UDP + G00164 (R05936, EC 2.4.1.224). Catalysed by alpha-1,4-N-acetylglucosaminyltransferase EXTL3: extl3.

Melatonin biosynthesis, animals, tryptophan => serotonin => melatonin (module M00037, complete in this genome):
(1) L-Tryptophan <=> 5-Hydroxy-L-tryptophan. Reaction R01814. No gene is listed for this step.
(2) 5-Hydroxy-L-tryptophan <=> Serotonin. 5-Hydroxy-L-tryptophan <=> Serotonin + CO2 (R02701, EC 4.1.1.28). Catalysed by aromatic-L-amino-acid/L-tryptophan decarboxylase: ddc (140732134).
(3) Serotonin <=> N-Acetylserotonin. Acetyl-CoA + Serotonin <=> CoA + N-Acetylserotonin (R02911, EC 2.3.1.87). Catalysed by arylalkylamine N-acetyltransferase: 140735582.
(4) N-Acetylserotonin <=> Melatonin. S-Adenosyl-L-methionine + N-Acetylserotonin <=> S-Adenosyl-L-homocysteine + Melatonin (R03130, EC 2.1.1.4). Catalysed by acetylserotonin O-methyltransferase: 140725983.

Proline biosynthesis, glutamate => proline (module M00015, complete in this genome):
(1) L-Glutamate <=> L-Glutamyl 5-phosphate. ATP + L-Glutamate <=> ADP + L-Glutamyl 5-phosphate (R00239, EC 2.7.2.11). Catalysed by delta-1-pyrroline-5-carboxylate synthetase: aldh18a1 (140715225).
(2) L-Glutamyl 5-phosphate <=> L-Glutamate 5-semialdehyde. L-Glutamate 5-semialdehyde + Orthophosphate + NADP+ <=> L-Glutamyl 5-phosphate + NADPH + H+ (R03313, EC 1.2.1.41). Catalysed by delta-1-pyrroline-5-carboxylate synthetase: aldh18a1.
(3) L-Glutamate 5-semialdehyde <=> (S)-1-Pyrroline-5-carboxylate. L-Glutamate 5-semialdehyde <=> (S)-1-Pyrroline-5-carboxylate + H2O (R03314). Non-enzymatic.
(4) (S)-1-Pyrroline-5-carboxylate <=> L-Proline. Reaction R01251 (140714764, pycr3), as in step 3 of module M00972.

Acylglycerol degradation (module M00098, complete in this genome):
(1) Triacylglycerol <=> 1,2-Diacyl-sn-glycerol. Triacylglycerol + H2O <=> 1,2-Diacyl-sn-glycerol + Fatty acid (R02250, EC 3.1.1.3). Catalysed by bile salt-stimulated lipase: cel.2 (140731089); patatin-like phospholipase domain-containing protein 3: pnpla3 (140734741); patatin-like phospholipase domain-containing protein 2: pnpla2 (140729462); hepatic triacylglycerol lipase: lipca (140718663); endothelial lipase: 140737606.
(2) 1,2-Diacyl-sn-glycerol <=> 1-Acylglycerol. 1,2-Diacyl-sn-glycerol + H2O <=> 1-Acylglycerol + Fatty acid (R02687, EC 3.1.1.3). Catalysed by bile salt-stimulated lipase: cel.2; patatin-like phospholipase domain-containing protein 3: pnpla3; patatin-like phospholipase domain-containing protein 2: pnpla2; hepatic triacylglycerol lipase: lipca; endothelial lipase: 140737606.
(3) 1-Acylglycerol <=> Glycerol. 1-Acylglycerol + H2O <=> Glycerol + Fatty acid (R01351, EC 3.1.1.23). Catalysed by abhydrolase domain-containing protein 16A: abhd16a (140718085).

Propanoyl-CoA metabolism, propanoyl-CoA => succinyl-CoA (module M00741, complete in this genome):
(1) Propanoyl-CoA <=> (S)-Methylmalonyl-CoA. ATP + Propanoyl-CoA + HCO3- <=> ADP + Orthophosphate + (S)-Methylmalonyl-CoA (R01859, EC 6.4.1.3). Catalysed by propionyl-CoA carboxylase alpha subunit: pcca (140716059); propionyl-CoA carboxylase beta subunit: pccb (140725398).
(2) (S)-Methylmalonyl-CoA <=> (R)-Methylmalonyl-CoA. (R)-Methylmalonyl-CoA <=> (S)-Methylmalonyl-CoA (R02765, EC 5.1.99.1). Catalysed by methylmalonyl-CoA/ethylmalonyl-CoA epimerase: mcee (140732003).
(3) (R)-Methylmalonyl-CoA <=> Succinyl-CoA (R00833, EC 5.4.99.2). Catalysed by methylmalonyl-CoA mutase: mmut (140733620).

Betaine biosynthesis, choline => betaine (module M00555, complete in this genome):
(1) Choline <=> Betaine aldehyde. Choline + Acceptor <=> Betaine aldehyde + Reduced acceptor (R01025, EC 1.1.99.1). Catalysed by choline dehydrogenase: chdh (140741802).
(2) Betaine aldehyde <=> Betaine. Betaine aldehyde + NAD+ + H2O <=> Betaine + NADH + 2 H+ (R02565, EC 1.2.1.8). Catalysed by aldehyde dehydrogenase family 7 member A1: aldh7a1. Alternatively: Betaine aldehyde + NADP+ + H2O <=> Betaine + NADPH + 2 H+ (R02566, EC 1.2.1.8). Catalysed by aldehyde dehydrogenase family 7 member A1: aldh7a1.

Phosphatidylcholine (PC) biosynthesis, choline => PC (module M00090, complete in this genome):
(1) Choline <=> Choline phosphate. ATP + Choline <=> ADP + Choline phosphate (R01021, EC 2.7.1.32). Catalysed by choline/ethanolamine kinase: chka (140729626), chkb (140738905).
(2) Choline phosphate <=> CDP-choline. CTP + Choline phosphate <=> Diphosphate + CDP-choline (R01890, EC 2.7.7.15). Catalysed by choline-phosphate cytidylyltransferase: 140725785, pcyt1ba (140727828).
(3) CDP-choline <=> Phosphatidylcholine. CDP-choline + 1,2-Diacyl-sn-glycerol <=> CMP + Phosphatidylcholine (R01321, EC 2.7.8.2). Catalysed by diacylglycerol cholinephosphotransferase: chpt1 (140734982); choline/ethanolamine phosphotransferase: 140717084.

Phosphatidylcholine (PC) biosynthesis, PE => PC (module M00091, complete in this genome):
(1) Phosphatidylethanolamine <=> Phosphatidyl-N-methylethanolamine. S-Adenosyl-L-methionine + Phosphatidylethanolamine <=> S-Adenosyl-L-homocysteine + Phosphatidyl-N-methylethanolamine (R02056, EC 2.1.1.17). Catalysed by phosphatidylethanolamine/phosphatidyl-N-methylethanolamine N-methyltransferase: pemt (140735563).
(2) Phosphatidyl-N-methylethanolamine <=> Phosphatidyl-N-dimethylethanolamine. S-Adenosyl-L-methionine + Phosphatidyl-N-methylethanolamine <=> S-Adenosyl-L-homocysteine + Phosphatidyl-N-dimethylethanolamine (R03424, EC 2.1.1.71). Catalysed by phosphatidylethanolamine/phosphatidyl-N-methylethanolamine N-methyltransferase: pemt.
(3) Phosphatidyl-N-dimethylethanolamine <=> Phosphatidylcholine. S-Adenosyl-L-methionine + Phosphatidyl-N-dimethylethanolamine <=> S-Adenosyl-L-homocysteine + Phosphatidylcholine (R01320, EC 2.1.1.71). Catalysed by phosphatidylethanolamine/phosphatidyl-N-methylethanolamine N-methyltransferase: pemt.

Phosphatidylethanolamine (PE) biosynthesis, ethanolamine => PE (module M00092, complete in this genome):
(1) Ethanolamine <=> Ethanolamine phosphate. ATP + Ethanolamine <=> ADP + Ethanolamine phosphate (R01468, EC 2.7.1.82). Catalysed by ethanolamine kinase: etnk2 (140717268), 140729555; choline/ethanolamine kinase: chka, chkb.
(2) Ethanolamine phosphate <=> CDP-ethanolamine. CTP + Ethanolamine phosphate <=> Diphosphate + CDP-ethanolamine (R02038, EC 2.7.7.14). Catalysed by ethanolamine-phosphate cytidylyltransferase: pcyt2 (140714768).
(3) CDP-ethanolamine <=> Phosphatidylethanolamine. CDP-ethanolamine + 1,2-Diacyl-sn-glycerol <=> CMP + Phosphatidylethanolamine (R02057, EC 2.7.8.1). Catalysed by ethanolaminephosphotransferase: selenoi (140733562); choline/ethanolamine phosphotransferase: 140717084.

Glycogen biosynthesis, glucose-1P => glycogen/starch (module M00854, complete in this genome):
(1) D-Glucose 1-phosphate <=> UDP-glucose. Reaction R00289 (ugp2b), as in step 1 of module M00129.
(2) UDP-glucose <=> Amylose. UDP-glucose + Amylose <=> UDP + Amylose (R00292, EC 2.4.1.11). Catalysed by glycogen synthase: 140719197, gys1 (140729527), gys2 (140738600).
(3) From the substrate of step 1: D-Glucose 1-phosphate <=> ADP-glucose. Reaction R00948. No gene is listed for this step.
(4) ADP-glucose <=> Amylose. Reaction R02421. No gene is listed for this step.
(5) Amylose <=> Starch (R02110, EC 2.4.1.18). Catalysed by 1,4-alpha-glucan branching enzyme: 140727447.

Lipoic acid biosynthesis, animals and bacteria, octanoyl-ACP => dihydrolipoyl-H => dihydrolipoyl-E2 (module M00883, complete in this genome):
(1) Octanoyl-[acp] <=> [Glycine cleavage system H]-N6-octanoyl-L-lysine. Octanoyl-[acp] + Glycine cleavage system H <=> [Glycine cleavage system H]-N6-octanoyl-L-lysine + Acyl-carrier protein (R12428, EC 2.3.1.181). Catalysed by lipoyl(octanoyl) transferase 2: lipt2 (140727115).
(2) [Glycine cleavage system H]-N6-octanoyl-L-lysine <=> Dihydrolipoylprotein. [Glycine cleavage system H]-N6-octanoyl-L-lysine + [Fe-S] cluster scaffold protein carrying a [4Fe-4S]2+ cluster + 2 S-Adenosyl-L-methionine + 2 Reduced [2Fe-2S] ferredoxin + 8 H+ <=> Dihydrolipoylprotein + [Fe-S] cluster scaffold protein + 2 Hydrogen sulfide + 4 Fe2+ + 2 L-Methionine + 2 5'-Deoxyadenosine + 2 Oxidized [2Fe-2S] ferredoxin (R12424, EC 2.8.1.8). Catalysed by lipoyl synthase: lias (140737949).
(3) Dihydrolipoylprotein <=> Enzyme N6-(dihydrolipoyl)lysine. Dihydrolipoylprotein + Lipoyl-carrier protein E2 <=> Glycine cleavage system H + Enzyme N6-(dihydrolipoyl)lysine (R12432, EC 2.3.1.204). Catalysed by lipoyltransferase 1: lipt1 (140726973).

UDP-GlcNAc biosynthesis, eukaryotes, Fru-6P => UDP-GlcNAc (module M00892, complete in this genome):
(1) D-Fructose 6-phosphate <=> D-Glucosamine 6-phosphate. Reaction R00768. No gene is listed for this step.
(2) D-Glucosamine 6-phosphate <=> N-Acetyl-D-glucosamine 6-phosphate. Acetyl-CoA + D-Glucosamine 6-phosphate <=> CoA + N-Acetyl-D-glucosamine 6-phosphate (R02058, EC 2.3.1.4). Catalysed by glucosamine-phosphate N-acetyltransferase: gnpnat1 (140724979).
(3) N-Acetyl-D-glucosamine 6-phosphate <=> N-Acetyl-alpha-D-glucosamine 1-phosphate (R08193, EC 5.4.2.3). Catalysed by phosphoacetylglucosamine mutase: pgm3 (140730804).
(4) N-Acetyl-alpha-D-glucosamine 1-phosphate <=> UDP-N-acetyl-alpha-D-glucosamine. UTP + N-Acetyl-alpha-D-glucosamine 1-phosphate <=> Diphosphate + UDP-N-acetyl-alpha-D-glucosamine (R00416, EC 2.7.7.23). Catalysed by UDP-N-acetylglucosamine/UDP-N-acetylgalactosamine diphosphorylase: 140730988, uap1 (140737231).

Betaine metabolism, animals, betaine => glycine (module M00974, complete in this genome):
(1) Betaine <=> N,N-Dimethylglycine. Betaine + L-Homocysteine <=> N,N-Dimethylglycine + L-Methionine (R02821, EC 2.1.1.5). Catalysed by betaine-homocysteine S-methyltransferase: bhmt (140729002).
(2) N,N-Dimethylglycine <=> Sarcosine. N,N-Dimethylglycine + Tetrahydrofolate + Electron-transferring flavoprotein <=> Sarcosine + 5,10-Methylenetetrahydrofolate + Reduced electron-transferring flavoprotein (R01565, EC 1.5.8.4). Catalysed by dimethylglycine dehydrogenase: dmgdh (140729001).
(3) Sarcosine <=> Glycine. Sarcosine + Tetrahydrofolate + Electron-transferring flavoprotein <=> Glycine + 5,10-Methylenetetrahydrofolate + Reduced electron-transferring flavoprotein (R00611, EC 1.5.8.3). Catalysed by sarcosine dehydrogenase: sardh (140731047).

GDP-Man biosynthesis, Man => GDP-Man (module M01015, complete in this genome):
(1) D-Mannose <=> D-Mannose 6-phosphate. ATP + D-Mannose <=> ADP + D-Mannose 6-phosphate (R01326, EC 2.7.1.1). Catalysed by hexokinase: hk1, 140715250, hk2.
(2) D-Mannose 6-phosphate <=> D-Mannose 1-phosphate (R01818, EC 5.4.2.8). Catalysed by phosphomannomutase: pmm1l (140719303), pmm2 (140735473).
(3) D-Mannose 1-phosphate <=> GDP-mannose. GTP + D-Mannose 1-phosphate <=> Diphosphate + GDP-mannose (R00885, EC 2.7.7.13). Catalysed by mannose-1-phosphate guanylyltransferase: 140728116, gmppb (140741960).

GABA biosynthesis, eukaryotes, putrescine => GABA (module M00135, complete in this genome):
(1) Putrescine <=> N-Acetylputrescine. Reaction R01156. No gene is listed for this step.
(2) N-Acetylputrescine <=> N4-Acetylaminobutanal. N-Acetylputrescine + H2O + Oxygen <=> N4-Acetylaminobutanal + Ammonia + Hydrogen peroxide (R04025, EC 1.4.3.4). Catalysed by monoamine oxidase: maoa (140727776), 140734072.
(3) N4-Acetylaminobutanal <=> 4-Acetamidobutanoate. N4-Acetylaminobutanal + NAD+ + H2O <=> 4-Acetamidobutanoate + NADH + H+ (R05050, EC 1.2.1.3). Catalysed by aldehyde dehydrogenase (NAD+): 140731621; aldehyde dehydrogenase family 9 member A1: 140737235; aldehyde dehydrogenase family 7 member A1: aldh7a1.
(4) 4-Acetamidobutanoate <=> 4-Aminobutanoate. Reaction R01987. No gene is listed for this step.

Lactosylceramide biosynthesis (module M00066, complete in this genome):
(1) N-Acylsphingosine <=> Glucosylceramide. UDP-glucose + N-Acylsphingosine <=> UDP + Glucosylceramide (R01497, EC 2.4.1.80). Catalysed by ceramide glucosyltransferase: ugcg (140729150).
(2) Glucosylceramide <=> Lactosylceramide. Glucosylceramide + UDP-alpha-D-galactose <=> Lactosylceramide + UDP (R03354, EC 2.4.1.274). Catalysed by beta-1,4-galactosyltransferase 6: b4galt6 (140727946); beta-1,4-galactosyltransferase 5: 140736014.

Creatine pathway (module M00047, complete in this genome):
(1) L-Arginine <=> Guanidinoacetate. L-Arginine + Glycine <=> L-Ornithine + Guanidinoacetate (R00565, EC 2.1.4.1). Catalysed by glycine amidinotransferase: gatm (140718714).
(2) Guanidinoacetate <=> Creatine. S-Adenosyl-L-methionine + Guanidinoacetate <=> S-Adenosyl-L-homocysteine + Creatine (R01883, EC 2.1.1.2). Catalysed by guanidinoacetate N-methyltransferase: gamt (140739802).
(3) Creatine <=> Phosphocreatine. Reaction R01881. No gene is listed for this step.
(4) Phosphocreatine <=> Creatinine. Phosphocreatine <=> Creatinine + Orthophosphate (R07420). Non-enzymatic.

Glutathione biosynthesis, glutamate => glutathione (module M00118, complete in this genome):
(1) L-Glutamate <=> gamma-L-Glutamyl-L-cysteine. ATP + L-Glutamate + L-Cysteine <=> ADP + Orthophosphate + gamma-L-Glutamyl-L-cysteine (R00894, EC 6.3.2.2). Catalysed by glutamate---cysteine ligase catalytic subunit: gclc (140733422); glutamate---cysteine ligase regulatory subunit: gclm (140736790), 140740420.
(2) gamma-L-Glutamyl-L-cysteine <=> Glutathione. ATP + gamma-L-Glutamyl-L-cysteine + Glycine <=> ADP + Orthophosphate + Glutathione (R00497, EC 6.3.2.3). Catalysed by glutathione synthase: gss (140736203).

Glycosphingolipid biosynthesis, globo-series, LacCer => Gb4Cer (module M00068, complete in this genome):
(1) Lactosylceramide <=> Globotriaosylceramide. UDP-D-galactose + Lactosylceramide <=> UDP + Globotriaosylceramide (R05960, EC 2.4.1.228). Catalysed by lactosylceramide 4-alpha-galactosyltransferase: 140734707.
(2) Globotriaosylceramide <=> Globoside. UDP-N-acetyl-D-galactosamine + Globotriaosylceramide <=> UDP + Globoside (R05962, EC 2.4.1.79). Catalysed by galactosylgalactosylglucosylceramide beta-D-acetylgalactosaminyltransferase: 140725487.

Glycosphingolipid biosynthesis, lacto-series, LacCer => Lc4Cer (module M00070, complete in this genome):
(1) Lactosylceramide <=> Lc3Cer. UDP-N-acetyl-D-glucosamine + Lactosylceramide <=> UDP + Lc3Cer (R05971, EC 2.4.1.206). Catalysed by beta-1,3-N-acetylglucosaminyltransferase 5: b3gnt5a (140725588).
(2) Lc3Cer <=> Lc4Cer. UDP-D-galactose + Lc3Cer <=> UDP + Lc4Cer (R06006, EC 2.4.1.86). Catalysed by beta-1,3-galactosyltransferase 1: b3galt1b (140728558); beta-1,3-galactosyltransferase 2: 140737213.

Glycogen degradation, glycogen => glucose-6P (module M00855, complete in this genome):
(1) Starch <=> D-Glucose 1-phosphate. Starch + Orthophosphate <=> Amylose + D-Glucose 1-phosphate (R02111, EC 2.4.1.1). Catalysed by glycogen phosphorylase: 140717587; glycogen debranching enzyme: agla (140736817).
(2) D-Glucose 1-phosphate <=> D-Glucose 6-phosphate (R08639, EC 5.4.2.2). Catalysed by phosphoglucomutase: pgm1 (140737065).

GDP-L-Fuc biosynthesis, GDP-Man => GDP-L-Fuc (module M01016, complete in this genome):
(1) GDP-mannose <=> GDP-4-dehydro-6-deoxy-D-mannose. GDP-mannose <=> GDP-4-dehydro-6-deoxy-D-mannose + H2O (R00888, EC 4.2.1.47). Catalysed by GDPmannose 4,6-dehydratase: gmds (140713741).
(2) GDP-4-dehydro-6-deoxy-D-mannose <=> GDP-L-fucose. GDP-L-fucose + NADP+ <=> GDP-4-dehydro-6-deoxy-D-mannose + NADPH + H+ (R05692, EC 1.1.1.271). Catalysed by GDP-L-fucose synthase: 140732431.

Bile acid biosynthesis, cholesterol => cholate/chenodeoxycholate (module M00104, partly present):
(1) Cholesterol <=> 7alpha-Hydroxycholesterol. Cholesterol + Oxygen + [Reduced NADPH---hemoprotein reductase] <=> 7alpha-Hydroxycholesterol + [Oxidized NADPH---hemoprotein reductase] + H2O (R01463, EC 1.14.14.23). Catalysed by cholesterol 7alpha-monooxygenase: 140726026.
(2) 7alpha-Hydroxycholesterol <=> 7alpha-Hydroxycholest-4-en-3-one. 7alpha-Hydroxycholesterol + NAD+ <=> 7alpha-Hydroxycholest-4-en-3-one + NADH + H+ (R04263, EC 1.1.1.181). Catalysed by cholest-5-ene-3beta,7alpha-diol 3beta-dehydrogenase: hsd3b7 (140719028), 140719335.
(3) 7alpha-Hydroxycholest-4-en-3-one <=> 4-Cholesten-7alpha,12alpha-diol-3-one. 7alpha-Hydroxycholest-4-en-3-one + [Reduced NADPH---hemoprotein reductase] + Oxygen <=> 4-Cholesten-7alpha,12alpha-diol-3-one + [Oxidized NADPH---hemoprotein reductase] + H2O (R04826, EC 1.14.14.139). Catalysed by sterol 12-alpha-hydroxylase: cyp8b1.1 (140732407).
(4) 4-Cholesten-7alpha,12alpha-diol-3-one <=> 7alpha,12alpha-Dihydroxy-5beta-cholestan-3-one. 7alpha,12alpha-Dihydroxy-5beta-cholestan-3-one + NADP+ <=> 4-Cholesten-7alpha,12alpha-diol-3-one + NADPH + H+ (R04823, EC 1.3.1.3). Catalysed by 3-oxo-5-beta-steroid 4-dehydrogenase: 140734662.
(5) 7alpha,12alpha-Dihydroxy-5beta-cholestan-3-one <=> 3alpha,7alpha,12alpha-Trihydroxy-5beta-cholestane. Reaction R04824 or R04825. No gene is listed for this step.
(6) 3alpha,7alpha,12alpha-Trihydroxy-5beta-cholestane <=> 3alpha,7alpha,12alpha,26-Tetrahydroxy-5beta-cholestane. 3alpha,7alpha,12alpha-Trihydroxy-5beta-cholestane + Oxygen + 2 H+ + 2 Reduced adrenal ferredoxin <=> 3alpha,7alpha,12alpha,26-Tetrahydroxy-5beta-cholestane + H2O + 2 Oxidized adrenal ferredoxin (R04807, EC 1.14.15.15). Catalysed by cholestanetriol 26-monooxygenase: cyp27a3 (140728014).
(7) 3alpha,7alpha,12alpha,26-Tetrahydroxy-5beta-cholestane <=> 3alpha,7alpha,12alpha-Trihydroxy-5beta-cholestan-26-al (R08759, EC 1.14.15.15). Catalysed by cholestanetriol 26-monooxygenase: cyp27a3.
(8) 3alpha,7alpha,12alpha-Trihydroxy-5beta-cholestan-26-al <=> 3alpha,7alpha,12alpha-Trihydroxy-5beta-cholestanoate. 3alpha,7alpha,12alpha-Trihydroxy-5beta-cholestan-26-al + Oxygen + 2 H+ + 2 Reduced adrenal ferredoxin <=> 3alpha,7alpha,12alpha-Trihydroxy-5beta-cholestanoate + H2O + 2 Oxidized adrenal ferredoxin (R08761, EC 1.14.15.15). Catalysed by cholestanetriol 26-monooxygenase: cyp27a3.
(9) 3alpha,7alpha,12alpha-Trihydroxy-5beta-cholestanoate <=> (25R)-3alpha,7alpha,12alpha-Trihydroxy-5beta-cholestan-26-oyl-CoA. Reaction R08733. No gene is listed for this step.
(10) (25R)-3alpha,7alpha,12alpha-Trihydroxy-5beta-cholestan-26-oyl-CoA <=> (25S)-3alpha,7alpha,12alpha-Trihydroxy-5beta-cholestan-26-oyl-CoA (R08734, EC 5.1.99.4). Catalysed by alpha-methylacyl-CoA racemase: amacr (140737661).
(11) (25S)-3alpha,7alpha,12alpha-Trihydroxy-5beta-cholestan-26-oyl-CoA <=> (24E)-3alpha,7alpha,12alpha-Trihydroxy-5beta-cholest-24-enoyl-CoA. Reaction R08735 (140741835), as in step 1 of module M00862.
(12) (24E)-3alpha,7alpha,12alpha-Trihydroxy-5beta-cholest-24-enoyl-CoA <=> (24R,25R)-3alpha,7alpha,12alpha,24-Tetrahydroxy-5beta-cholestanoyl-CoA. Reaction R04813 (hsd17b4), as in step 2 of module M00862.
(13) (24R,25R)-3alpha,7alpha,12alpha,24-Tetrahydroxy-5beta-cholestanoyl-CoA <=> 3alpha,7alpha,12alpha-Trihydroxy-5beta-24-oxocholestanoyl-CoA. Reaction R04812 (hsd17b4), as in step 3 of module M00862.
(14) 3alpha,7alpha,12alpha-Trihydroxy-5beta-24-oxocholestanoyl-CoA <=> Choloyl-CoA. Reaction R03719 (scp2a), as in step 4 of module M00862.
(15) Choloyl-CoA <=> Cholic acid. Reaction R07296. No gene is listed for this step.
(16) From the product of step 2: 7alpha-Hydroxycholest-4-en-3-one <=> 7alpha-Hydroxy-5beta-cholestan-3-one. 7alpha-Hydroxy-5beta-cholestan-3-one + NADP+ <=> 7alpha-Hydroxycholest-4-en-3-one + NADPH + H+ (R04817, EC 1.3.1.3). Catalysed by 3-oxo-5-beta-steroid 4-dehydrogenase: 140734662.
(17) 7alpha-Hydroxy-5beta-cholestan-3-one <=> 3alpha,7alpha-Dihydroxy-5beta-cholestane. Reaction R04818 or R04819. No gene is listed for this step.
(18) 3alpha,7alpha-Dihydroxy-5beta-cholestane <=> 3alpha,7alpha,26-Trihydroxy-5beta-cholestane. 3alpha,7alpha-Dihydroxy-5beta-cholestane + Oxygen + 2 H+ + 2 Reduced adrenal ferredoxin <=> 3alpha,7alpha,26-Trihydroxy-5beta-cholestane + H2O + 2 Oxidized adrenal ferredoxin (R04806, EC 1.14.15.15). Catalysed by cholestanetriol 26-monooxygenase: cyp27a3.
(19) 3alpha,7alpha,26-Trihydroxy-5beta-cholestane <=> 3alpha,7alpha-Dihydroxy-5beta-cholestan-26-al (R08758, EC 1.14.15.15). Catalysed by cholestanetriol 26-monooxygenase: cyp27a3.
(20) 3alpha,7alpha-Dihydroxy-5beta-cholestan-26-al <=> 3alpha,7alpha-Dihydroxy-5beta-cholestanate. 3alpha,7alpha-Dihydroxy-5beta-cholestan-26-al + Oxygen + 2 H+ + 2 Reduced adrenal ferredoxin <=> 3alpha,7alpha-Dihydroxy-5beta-cholestanate + H2O + 2 Oxidized adrenal ferredoxin (R08760, EC 1.14.15.15). Catalysed by cholestanetriol 26-monooxygenase: cyp27a3.
(21) 3alpha,7alpha-Dihydroxy-5beta-cholestanate <=> (25R)-3alpha,7alpha-Dihydroxy-5beta-cholestanoyl-CoA. Reaction R08738. No gene is listed for this step.
(22) (25R)-3alpha,7alpha-Dihydroxy-5beta-cholestanoyl-CoA <=> (25S)-3alpha,7alpha-Dihydroxy-5beta-cholestanoyl-CoA (R08739, EC 5.1.99.4). Catalysed by alpha-methylacyl-CoA racemase: amacr.
(23) (25S)-3alpha,7alpha-Dihydroxy-5beta-cholestanoyl-CoA <=> (24E)-3alpha,7alpha-Dihydroxy-5beta-cholest-24-enoyl-CoA. Reaction R08740 (140741835), as in step 5 of module M00862.
(24) (24E)-3alpha,7alpha-Dihydroxy-5beta-cholest-24-enoyl-CoA <=> (24R,25R)-3alpha,7alpha,24-Trihydroxy-5beta-cholestanoyl-CoA. Reaction R04809 (hsd17b4), as in step 6 of module M00862.
(25) (24R,25R)-3alpha,7alpha,24-Trihydroxy-5beta-cholestanoyl-CoA <=> 3alpha,7alpha-Dihydroxy-5beta-24-oxocholestanoyl-CoA. Reaction R04810 (hsd17b4), as in step 7 of module M00862.
(26) 3alpha,7alpha-Dihydroxy-5beta-24-oxocholestanoyl-CoA <=> Chenodeoxycholoyl-CoA. Reaction R04811 (scp2a), as in step 8 of module M00862.
(27) Chenodeoxycholoyl-CoA <=> Chenodeoxycholate. Reaction R03974. No gene is listed for this step.

Cholesterol biosynthesis, FPP => cholesterol (module M00101, partly present):
(1) trans,trans-Farnesyl diphosphate <=> Presqualene diphosphate. 2 trans,trans-Farnesyl diphosphate <=> Diphosphate + Presqualene diphosphate (R00702, EC 2.5.1.21). Catalysed by farnesyl-diphosphate farnesyltransferase: fdft1 (140730183).
(2) Presqualene diphosphate <=> Squalene. Presqualene diphosphate + NADPH + H+ <=> Diphosphate + Squalene + NADP+ (R02872, EC 2.5.1.21). Catalysed by farnesyl-diphosphate farnesyltransferase: fdft1.
(3) Squalene <=> (S)-2,3-Epoxysqualene. Squalene + Oxygen + [Reduced NADPH---hemoprotein reductase] <=> (S)-2,3-Epoxysqualene + [Oxidized NADPH---hemoprotein reductase] + H2O (R02874, EC 1.14.14.17). Catalysed by squalene monooxygenase: sqlea (140731249).
(4) (S)-2,3-Epoxysqualene <=> Lanosterol (R03199, EC 5.4.99.7). Catalysed by lanosterol synthase: lss (140728143).
